Path2Models BMID000000141989: Glycerolipid metabolism
Organism: Methanosarcina acetivorans (strain ATCC 35395 / DSM 2834 / JCM 12185 / C2A)
4 reactions and 3 genes.
The model assigns no subsystems; reactions are grouped by the KEGG pathway of their KEGG reaction, so a group may be only a fragment of its pathway. Arrows are two-way because the pipeline did not curate directions.

- H2O + D-glyceraldehyde + NAD(+) <-> 2 H(+) + NADH(2-) + D-glycerate in the intracellular. D-Glyceraldehyde:NAD+ oxidoreductase (EC 1.2.1.3), encoded by MA_RS15015 [MA2860].
- H(+) + D-glyceraldehyde + NADPH <-> NADP(+) + alditol in the intracellular. Glycerol:NADP+ oxidoreductase (EC 1.1.1.1, 1.1.1.2, 1.1.1.21, 1.1.1.72), encoded by MA_RS02120 [MA0403].
- H2O + a monoacylglycerol <-> H(+) + fatty acid anion + alditol in the intracellular. 1-acylglycerol acylhydrolase (EC 3.1.1.23, 3.1.1.79), no gene assigned.
- H2O + a triacylglycerol <-> H(+) + 1,2-diacyl-sn-glycerol + fatty acid anion in the intracellular. triacylglycerol acylhydrolase (EC 3.1.1.3, 3.1.1.34, 3.1.1.79), encoded by MetaCyc_GI2O_2654_MONOMER.

Genes: MA_RS15015, MA_RS02120, MetaCyc_GI2O_2654_MONOMER